Fatty Acid Metabolism in an organism or community that the file does not name
Subsystem of SRR9275516.asm1 (Gibbons-Lab/2021_microbiome_course_data), a genome-scale metabolic model of an organism or community that the file does not name. It holds 20 reactions and 9 genes.
The model file names no subsystems; reactions are grouped by the subsystem or pathway that their identifiers have in BiGG, VMH, KEGG or MetaCyc, so a group may be only a fragment of its pathway.

reaction | equation | compartment | EC | gene rule | PMID
24DECOAR: 2 4 dienoyl CoA reductase | 2 trans 4 cis decadienoyl CoA + H+ + NADPH → Trans-Dec-2-enoyl-CoA + NADP+ | cytosol | - | k141_9_45 | -
DESAT18: Stearoyl CoA desaturase  n C180CoA   n C181CoA | H+ + NADPH + O2 + Stearoyl-CoA (n-C18:0CoA) → 2 H2O + NADP+ + Octadecenoyl-CoA (n-C18:1CoA) | cytosol | 1.14.19.1 | - | -
FACOAE1829Z12Z: Linoleoyl-CoA hydrolase (18:2(9Z,12Z)) | H2O + Linoleic coenzyme A → CoA + H+ + Linoleic acid (all cis C18:2) n-6 | cytosol | 3.1.2.2 | k141_22_414 | -
FACOAL141: Fatty acid  CoA ligase  tetradecenoate | ATP + CoA + Tetradecenoate (n-C14:1) → AMP + Diphosphate + Tetradecenoyl-CoA (n-C14:1CoA) | cytosol | 6.2.1.3 | k141_21_144 or k141_22_745 or k141_22_797 or k141_22_802 | -
HMR_0260: Palmitoyl Coenzyme A Hydrolase | H2O + Vaccenyl coenzyme A → CoA + H+ + Vaccenic acid | cytosol | - | k141_22_414 | -
MCD: Malonyl-CoA Decarboxylase cytoplasmic | H+ + Malonyl CoA → Acetyl-CoA + CO2 | cytosol | 4.1.1.9 | k141_22_256 and k141_22_257 | -
FAS80_L: Fatty acid synthase  n C80   lumped reaction | Acetyl-CoA + 8 H+ + 3 Malonyl CoA + 6 NADPH → 3 CO2 + 4 CoA + 2 H2O + 6 NADP+ + Octanoate (n-C8:0) | cytosol | 2.3.1.85 | k141_22_258 | -
FAS100: Fatty acid synthase  n C100 | 3 H+ + Malonyl CoA + 2 NADPH + Octanoate (n-C8:0) → CO2 + CoA + Decanoate (n-C10:0) + H2O + 2 NADP+ | cytosol | 2.3.1.85 | k141_22_258 | -
FAS120: Fatty acid synthase  n C120 | Decanoate (n-C10:0) + 3 H+ + Malonyl CoA + 2 NADPH → CO2 + CoA + Dodecanoate (n-C12:0) + H2O + 2 NADP+ | cytosol | 2.3.1.85 | k141_22_258 | -
FAS140: Fatty acid synthase  n C140 | Dodecanoate (n-C12:0) + 3 H+ + Malonyl CoA + 2 NADPH → CO2 + CoA + H2O + 2 NADP+ + Tetradecanoate (n-C14:0) | cytosol | 2.3.1.85 | k141_22_258 | -
FAS160: Fatty acid synthase  n C160 | 3 H+ + Malonyl CoA + 2 NADPH + Tetradecanoate (n-C14:0) → CO2 + CoA + H2O + Hexadecanoate (n-C16:0) + 2 NADP+ | cytosol | 2.3.1.85 | k141_22_258 | -
FAS180: Fatty acid synthase  n C180 | 3 H+ + Hexadecanoate (n-C16:0) + Malonyl CoA + 2 NADPH → CO2 + CoA + H2O + 2 NADP+ + Octadecanoate (n-C18:0) | cytosol | 2.3.1.85 | k141_22_258 | -
FAS181: Fatty acid synthase  n C181 | 4 H+ + Hexadecanoate (n-C16:0) + Malonyl CoA + 3 NADPH + O2 → CO2 + CoA + 3 H2O + 3 NADP+ + Octadecenoate (n-C18:1) | cytosol | - | k141_22_258 | -
FAS161: Fatty acid synthase  n C161 | 4 H+ + Malonyl CoA + 3 NADPH + O2 + Tetradecanoate (n-C14:0) → CO2 + CoA + 3 H2O + Hexadecenoate (n-C16:1) + 3 NADP+ | cytosol | - | k141_22_258 | -
FAO11 | ATP + 8 CoA + 6 FAD + 7 H2O + Hexadecenoate (n-C16:1) + 7 NAD+ → 8 Acetyl-CoA + AMP + 6 FADH2 + 7 H+ + 7 NADH + Diphosphate | cytosol | - | - | -
HMR_0188: Long-Chain-Fatty-Acid Coenzyme A Ligase | ATP + CoA + Dodecanoate (n-C12:0) → AMP + Dodecanoyl-CoA (n-C12:0CoA) + Diphosphate | cytosol | - | k141_21_144 or k141_22_745 or k141_22_802 | -
FACOAE50: Fatty acid CoA thioesterase  pentanoate | H2O + Pentanoyl-CoA → CoA + H+ + Pentanoate | cytosol | - | k141_22_414 | -
FACOAL50i: Fatty acid  CoA ligase  pentanoate | ATP + CoA + Pentanoate → AMP + Diphosphate + Pentanoyl-CoA | cytosol | - | - | -
FACOAE70: Fatty acid CoA thioesterase  heptanoate | H2O + Heptanoyl-COA → CoA + H+ + Heptanoate | cytosol | - | k141_22_414 | -
FACOAL_70_c: Acyl-CoA synthetase (7:0) | ATP + CoA + Heptanoate → AMP + Heptanoyl-COA + Diphosphate | cytosol | - | k141_21_144 or k141_22_797 | -

Genes: k141_9_45, k141_22_414, k141_21_144, k141_22_745, k141_22_797, k141_22_802, k141_22_258, k141_22_256, k141_22_257